Metabolic pathways - Ylistrum balloti (Ballot's saucer scallop) (part 6 of 8)
KEGG pathway yba01100
Organism: Ylistrum balloti (Ballot's saucer scallop) (Eukaryotes > Animals > other Protostomes > Mollusks)
Projected from a reference pathway through KEGG orthologs, so not all of it need apply to this organism.
Only part of this genome's gene assignments is listed here.

[Further reactions]
  1-(5'-Phosphoribosyl)-5-amino-4-imidazolecarboxamide <=> 5-Amino-4-imidazolecarboxyamide. 1-(5'-Phosphoribosyl)-5-amino-4-imidazolecarboxamide + Diphosphate <=> 5-Amino-4-imidazolecarboxyamide + 5-Phospho-alpha-D-ribose 1-diphosphate (R04378, EC 2.4.2.7). Catalysed by adenine phosphoribosyltransferase: 132563601.
  Hypoxanthine <=> Deoxyinosine. Deoxyinosine + Orthophosphate <=> Hypoxanthine + 2-Deoxy-D-ribose 1-phosphate (R02748, EC 2.4.2.1). Catalysed by purine-nucleoside phosphorylase: 132561619.
  IMP <=> Hypoxanthine. IMP + Diphosphate <=> Hypoxanthine + 5-Phospho-alpha-D-ribose 1-diphosphate (R01132, EC 2.4.2.8). Catalysed by hypoxanthine phosphoribosyltransferase: 132556393.
  IMP <=> GMP. IMP + Ammonia + NADP+ <=> GMP + NADPH + H+ (R01134, EC 1.7.1.7). Catalysed by GMP reductase: 132556012.
  3-Methyl-2-oxobutanoic acid <=> [Dihydrolipoyllysine-residue (2-methylpropanoyl)transferase] S-(2-methylpropanoyl)dihydrolipoyllysine. 3-Methyl-2-oxobutanoic acid + Enzyme N6-(lipoyl)lysine <=> [Dihydrolipoyllysine-residue (2-methylpropanoyl)transferase] S-(2-methylpropanoyl)dihydrolipoyllysine + CO2 (R01701, EC 1.2.4.4). Catalysed by 2-oxoisovalerate dehydrogenase E1 component subunit alpha: 132562793; 2-oxoisovalerate dehydrogenase E1 component subunit beta: 132557031.
  2-Oxobutanoate <=> 2-(alpha-Hydroxypropyl)thiamine diphosphate. 2-Oxobutanoate + Thiamin diphosphate <=> 2-(alpha-Hydroxypropyl)thiamine diphosphate + CO2 (R10996, EC 1.2.4.4). Catalysed by 2-oxoisovalerate dehydrogenase E1 component subunit alpha: 132562793; 2-oxoisovalerate dehydrogenase E1 component subunit beta: 132557031.
  2-(alpha-Hydroxypropyl)thiamine diphosphate <=> Enzyme N6-(S-propyldihydrolipoyl)lysine. 2-(alpha-Hydroxypropyl)thiamine diphosphate + Enzyme N6-(lipoyl)lysine <=> Enzyme N6-(S-propyldihydrolipoyl)lysine + Thiamin diphosphate (R10997, EC 1.2.4.4). Catalysed by 2-oxoisovalerate dehydrogenase E1 component subunit alpha: 132562793; 2-oxoisovalerate dehydrogenase E1 component subunit beta: 132557031.
  (S)-3-Methyl-2-oxopentanoic acid <=> [Dihydrolipoyllysine-residue (2-methylpropanoyl)transferase] S-(2-methylbutanoyl)dihydrolipoyllysine. (S)-3-Methyl-2-oxopentanoic acid + Enzyme N6-(lipoyl)lysine <=> [Dihydrolipoyllysine-residue (2-methylpropanoyl)transferase] S-(2-methylbutanoyl)dihydrolipoyllysine + CO2 (R04225, EC 1.2.4.4). Catalysed by 2-oxoisovalerate dehydrogenase E1 component subunit alpha: 132562793; 2-oxoisovalerate dehydrogenase E1 component subunit beta: 132557031.
  (S)-2-Methylbutanoyl-CoA <=> [Dihydrolipoyllysine-residue (2-methylpropanoyl)transferase] S-(2-methylbutanoyl)dihydrolipoyllysine. (S)-2-Methylbutanoyl-CoA + Enzyme N6-(dihydrolipoyl)lysine <=> CoA + [Dihydrolipoyllysine-residue (2-methylpropanoyl)transferase] S-(2-methylbutanoyl)dihydrolipoyllysine (R03174, EC 2.3.1.168). Catalysed by 2-oxoisovalerate dehydrogenase E2 component (dihydrolipoyl transacylase): 132560073.
  alpha-D-Glucose <=> D-Fructose (R00878, EC 5.3.1.5). Catalysed by xylose isomerase: 132554121.
  D-Fructose <=> D-Fructose 6-phosphate. ATP + D-Fructose <=> ADP + D-Fructose 6-phosphate (R00760, EC 2.7.1.1). Catalysed by hexokinase: 132559079.
  D-Fructose <=> D-Fructose 1-phosphate. ATP + D-Fructose <=> ADP + D-Fructose 1-phosphate (R00866, EC 2.7.1.3). Catalysed by ketohexokinase: 132545029.
  beta-D-Glucose <=> beta-D-Glucose 6-phosphate. ATP + beta-D-Glucose <=> ADP + beta-D-Glucose 6-phosphate (R01600, EC 2.7.1.1). Catalysed by hexokinase: 132559079.
  beta-D-Glucose <=> beta-D-Glucose 6-phosphate. beta-D-Glucose + ADP <=> beta-D-Glucose 6-phosphate + AMP (R09086, EC 2.7.1.147). Catalysed by ADP-dependent glucokinase: 132551158.
  alpha-D-Glucose <=> Dextrin. Dextrin + H2O <=> D-Glucose + Dextrin (R01791, EC 3.2.1.10, 3.2.1.3). Catalysed by sucrase-isomaltase: 132561884; maltase-glucoamylase: 132556965.
  alpha-D-Glucose 6-phosphate <=> alpha-D-Glucose. alpha-D-Glucose 6-phosphate + H2O <=> alpha-D-Glucose + Orthophosphate (R01788, EC 3.1.3.9). Catalysed by glucose-6-phosphatase: 132562385.
  CTP <=> CMP. CTP + H2O <=> CMP + Diphosphate (R00515, EC 3.6.1.-). Catalysed by putative bifunctional nucleoside triphosphate pyrophosphatase / methyltransferase: 132553377.
  CMP <=> Cytidine. CMP + H2O <=> Cytidine + Orthophosphate (R00511, EC 3.1.3.5). Catalysed by 5'/3'-nucleotidase: 132563922.
  Malonate <=> Malonyl-CoA. ATP + Malonate + CoA <=> AMP + Diphosphate + Malonyl-CoA (R12300, EC 6.2.1.76, 6.2.1.-). Catalysed by malonyl-CoA/methylmalonyl-CoA synthetase: 132558199.
  Uracil <=> Pseudouridine 5'-phosphate. Uracil + D-Ribose 5-phosphate <=> Pseudouridine 5'-phosphate + H2O (R01055, EC 4.2.1.70). Catalysed by pseudouridylate synthase / pseudouridine kinase: 132563244.
  CMP <=> Cytidine. ATP + Cytidine <=> ADP + CMP (R00513, EC 2.7.1.48). Catalysed by uridine kinase: 132554122.
  CMP <=> Cytidine. UTP + Cytidine <=> UDP + CMP (R00516). Catalysed by uridine kinase: 132554122.
  CMP <=> Cytidine. GTP + Cytidine <=> GDP + CMP (R00517, EC 2.7.1.48). Catalysed by uridine kinase: 132554122.
  CMP <=> Cytidine. dATP + Cytidine <=> dADP + CMP (R01548). Catalysed by uridine kinase: 132554122.
  CMP <=> Cytidine. dGTP + Cytidine <=> dGDP + CMP (R02091). Catalysed by uridine kinase: 132554122.
  CMP <=> Cytidine. dCTP + Cytidine <=> dCDP + CMP (R02371). Catalysed by uridine kinase: 132554122.
  CMP <=> Cytidine. dUTP + Cytidine <=> dUDP + CMP (R02372). Catalysed by uridine kinase: 132554122.
  CDP <=> CMP. ATP + CMP <=> ADP + CDP (R00512, EC 2.7.4.14). Catalysed by UMP-CMP kinase: 132552151.
  dCTP <=> dCMP. dCTP + H2O <=> dCMP + Diphosphate (R01668, EC 3.6.1.12). Catalysed by dCTP diphosphatase: 132545176.
  dUDP <=> dUMP. ATP + dUMP <=> ADP + dUDP (R02098, EC 2.7.4.9). Catalysed by dTMP kinase: 132561989.
  dUMP <=> dCMP. dCMP + H2O <=> dUMP + Ammonia (R01663, EC 3.5.4.12). Catalysed by dCMP deaminase: 132544759.
  D-Proline <=> 1-Pyrroline-2-carboxylate. D-Proline + Oxygen <=> 1-Pyrroline-2-carboxylate + Hydrogen peroxide (R02894, EC 1.4.3.3). Catalysed by D-amino-acid oxidase: 132557656.
  Cadaverine <=> 5-Aminopentanal. Cadaverine + H2O + Oxygen <=> 5-Aminopentanal + Ammonia + Hydrogen peroxide (R06740, EC 1.4.3.21). Catalysed by primary-amine oxidase: 132547963.
  L-Serine <=> Dehydroalanine. L-Serine <=> Dehydroalanine + H2O (R00590, EC 4.3.1.17). Catalysed by L-serine/L-threonine ammonia-lyase: 132549547.
  L-Serine <=> L-Cysteine. L-Serine + Hydrogen sulfide <=> L-Cysteine + H2O (R00891, EC 4.2.1.22). Catalysed by cystathionine beta-synthase: 132559465.
  N-Acetyl-D-glucosamine <=> N-Acetyl-D-mannosamine (R01207, EC 5.1.3.8). Catalysed by N-acylglucosamine 2-epimerase: 132560714.
  Chitobiose <=> N-Acetyl-D-glucosamine. Chitobiose + H2O <=> 2 N-Acetyl-D-glucosamine (R00022, EC 3.2.1.52). Catalysed by hexosaminidase: 132565160.
  Uroporphyrinogen I <=> Coproporphyrinogen I. Uroporphyrinogen I <=> Coproporphyrinogen I + 4 CO2 (R04972, EC 4.1.1.37). Catalysed by uroporphyrinogen decarboxylase: 132553470.
  Chlorophyllide <=> Chlorophyll a. Chlorophyll a + H2O <=> Chlorophyllide + Phytol (R05618, EC 3.1.1.14). Catalysed by chlorophyllase: 132543012.
  Heme <=> Cytochrome c. Cytochrome c <=> Apocytochrome c + Heme (R02480, EC 4.4.1.17). Catalysed by cytochrome c heme-lyase: 132550344.
  Heme <=> Heme O. Heme + H2O + trans,trans-Farnesyl diphosphate <=> Heme O + Diphosphate (R07411, EC 2.5.1.141). Catalysed by heme o synthase: 132561669.
  Heme O <=> Heme A. Heme O + H2O + 2 Acceptor <=> Heme A + 2 Reduced acceptor (R07412, EC 1.17.99.9). Catalysed by heme a synthase: 132561044.
  alpha-D-Ribose 1-phosphate <=> D-Ribose 5-phosphate (R01057, EC 5.4.2.2, 5.4.2.7). Catalysed by phosphoglucomutase: 132552481; phosphoglucomutase / phosphopentomutase: 132558289.
  UMP <=> UTP. UTP + H2O <=> UMP + Diphosphate (R00662, EC 3.6.1.-). Catalysed by putative bifunctional nucleoside triphosphate pyrophosphatase / methyltransferase: 132553377.
  UMP <=> Uridine. UMP + H2O <=> Uridine + Orthophosphate (R00963, EC 3.1.3.5). Catalysed by 5'/3'-nucleotidase: 132563922.
  UMP <=> Uridine. UTP + Uridine <=> UDP + UMP (R00967). Catalysed by uridine kinase: 132554122.
  UMP <=> Uridine. GTP + Uridine <=> GDP + UMP (R00968, EC 2.7.1.48). Catalysed by uridine kinase: 132554122.
  UMP <=> Uridine. ITP + Uridine <=> IDP + UMP (R00970). Catalysed by uridine kinase: 132554122.
  UMP <=> Uridine. dGTP + Uridine <=> dGDP + UMP (R01880). Catalysed by uridine kinase: 132554122.
  UMP <=> Uridine. dTTP + Uridine <=> dTDP + UMP (R02097). Catalysed by uridine kinase: 132554122.
  UMP <=> Uridine. dCTP + Uridine <=> dCDP + UMP (R02327). Catalysed by uridine kinase: 132554122.
  UMP <=> Uridine. dUTP + Uridine <=> dUDP + UMP (R02332). Catalysed by uridine kinase: 132554122.
  Riboflavin <=> FMN. FMN + H2O <=> Riboflavin + Orthophosphate (R00548, EC 3.1.3.2). Catalysed by tartrate-resistant acid phosphatase type 5: 132547139.
  Thiamin diphosphate <=> Thiamin monophosphate. Thiamin diphosphate + H2O <=> Thiamin monophosphate + Orthophosphate (R00615, EC 3.6.1.15). Catalysed by nucleoside-triphosphatase: 132551602.
  1-Phosphatidyl-D-myo-inositol <=> Inositol 1-phosphate. 1-Phosphatidyl-D-myo-inositol + H2O <=> Inositol 1-phosphate + 1,2-Diacyl-sn-glycerol (R03332, EC 3.1.4.11, 3.1.4.3). Catalysed by phospholipase C: 132564232; phosphatidylinositol phospholipase C, gamma-1: 132543625; phosphatidylinositol phospholipase C, delta: 132565645; phosphatidylinositol phospholipase C, epsilon: 132549598.
  Inositol 1-phosphate <=> myo-Inositol. Inositol 1-phosphate + H2O <=> myo-Inositol + Orthophosphate (R01185, EC 3.1.3.25). Catalysed by myo-inositol-1(or 4)-monophosphatase: 132556013; inositol-phosphate phosphatase / L-galactose 1-phosphate phosphatase / histidinol-phosphatase: 132564867.
  myo-Inositol + CDP-diacylglycerol <=> 1-Phosphatidyl-D-myo-inositol. CDP-diacylglycerol + myo-Inositol <=> CMP + 1-Phosphatidyl-D-myo-inositol (R01802, EC 2.7.8.11). Catalysed by CDP-diacylglycerol--inositol 3-phosphatidyltransferase: 132555546.
  1-Phosphatidyl-D-myo-inositol <=> 1-Phosphatidyl-1D-myo-inositol 3-phosphate. ATP + 1-Phosphatidyl-D-myo-inositol <=> ADP + 1-Phosphatidyl-1D-myo-inositol 3-phosphate (R03362, EC 2.7.1.137, 2.7.1.154). Catalysed by phosphatidylinositol 3-kinase: 132546952; phosphatidylinositol-4-phosphate 3-kinase: 132544890.
  1-Phosphatidyl-D-myo-inositol <=> 1-Phosphatidyl-1D-myo-inositol 3-phosphate. 1-Phosphatidyl-1D-myo-inositol 3-phosphate + H2O <=> 1-Phosphatidyl-D-myo-inositol + Orthophosphate (R03363, EC 3.1.3.67). Catalysed by phosphatidylinositol-3,4,5-trisphosphate 3-phosphatase and dual-specificity protein phosphatase PTEN: 132551566.
  1-Phosphatidyl-D-myo-inositol <=> 1-Phosphatidyl-1D-myo-inositol 4-phosphate. 1-Phosphatidyl-1D-myo-inositol 4-phosphate + H2O <=> 1-Phosphatidyl-D-myo-inositol + Orthophosphate (R11680, EC 3.1.3.-). Catalysed by phosphatidylinositol 4-phosphatase: 132549444; phosphatidylinositol 4-phosphatase: 132558660.
  1-Phosphatidyl-1D-myo-inositol 4-phosphate <=> 1-Phosphatidyl-D-myo-inositol 4,5-bisphosphate. 1-Phosphatidyl-D-myo-inositol 4,5-bisphosphate + H2O <=> 1-Phosphatidyl-1D-myo-inositol 4-phosphate + Orthophosphate (R04404, EC 3.1.3.36). Catalysed by inositol polyphosphate 5-phosphatase INPP5B/F: 132543807; inositol polyphosphate 5-phosphatase INPP5E: 132562628; synaptojanin: 132558750.
  1-Phosphatidyl-1D-myo-inositol 4-phosphate <=> 1-Phosphatidyl-1D-myo-inositol 3,4-bisphosphate. ATP + 1-Phosphatidyl-1D-myo-inositol 4-phosphate <=> ADP + 1-Phosphatidyl-1D-myo-inositol 3,4-bisphosphate (R05795, EC 2.7.1.154). Catalysed by phosphatidylinositol-4-phosphate 3-kinase: 132544890.
  1-Phosphatidyl-1D-myo-inositol 3,4-bisphosphate <=> 1-Phosphatidyl-1D-myo-inositol 3-phosphate. 1-Phosphatidyl-1D-myo-inositol 3,4-bisphosphate + H2O <=> 1-Phosphatidyl-1D-myo-inositol 3-phosphate + Orthophosphate (R07299, EC 3.1.3.66). Catalysed by inositol polyphosphate-4-phosphatase: 132550780.
  (GlcN)1 (Ino(acyl)-P)1 (Man)3 (EtN)1 (P)1 <=> (GlcN)1 (Ino(acyl)-P)1 (Man)4 (EtN)1 (P)1. Dolichyl phosphate D-mannose + G00149 <=> Dolichyl phosphate + G00140 (R07129, EC 2.4.1.-). Catalysed by GPI mannosyltransferase 4: 132550572.
  (GlcN)1 (Ino(acyl)-P)1 (Man)4 (EtN)1 (P)1 <=> (GlcN)1 (Ino(acyl)-P)1 (Man)4 (EtN)2 (P)2. Phosphatidylethanolamine + G00140 <=> 1,2-Diacyl-sn-glycerol + G00141 (R05923, EC 2.7.-.-). Catalysed by GPI ethanolamine phosphate transferase 2/3 subunit F: 132550536.
  (GlcN)1 (Ino(acyl)-P)1 (Man)4 (EtN)2 (P)2 <=> (GlcN)1 (Ino(acyl)-P)1 (Man)4 (EtN)3 (P)3. Phosphatidylethanolamine + G00141 <=> 1,2-Diacyl-sn-glycerol + G00151 (R05924, EC 2.7.-.-). Catalysed by GPI ethanolamine phosphate transferase 2/3 subunit F: 132550536; ethanolamine phosphate transferase 2 subunit G: 132563491.
  2-Polyprenyl-6-methoxy-1,4-benzoquinone <=> 2-Polyprenyl-3-methyl-6-methoxy-1,4-benzoquinone. 2-Polyprenyl-6-methoxy-1,4-benzoquinone + S-Adenosyl-L-methionine <=> 2-Polyprenyl-3-methyl-6-methoxy-1,4-benzoquinone + S-Adenosyl-L-homocysteine (R08774). Catalysed by 2-methoxy-6-polyprenyl-1,4-benzoquinol methylase: 132545367.
  Sucrose <=> D-Glucose + D-Fructose. Sucrose + H2O <=> D-Fructose + D-Glucose (R00801, EC 3.2.1.10, 3.2.1.20, 3.2.1.48). Catalysed by alpha-glucosidase: 132557176; sucrase-isomaltase: 132561884; maltase-glucoamylase: 132556965; lysosomal alpha-glucosidase: 132547258.
  alpha,alpha-Trehalose <=> D-Glucose. alpha,alpha-Trehalose + H2O <=> 2 D-Glucose (R00010, EC 3.2.1.28). Catalysed by alpha,alpha-trehalase: 132559223.
  Cellulose <=> Cellodextrin. Cellulose + H2O <=> Cellulose + Cellodextrin (R11307, EC 3.2.1.4). Catalysed by endoglucanase: 132547066, 132553848, 132556566.
  Cellodextrin <=> Cellobiose (R11308, EC 3.2.1.4). Catalysed by endoglucanase: 132547066, 132553848, 132556566.
  UDP-glucuronate <=> D-Glucuronate. UDP-glucuronate + H2O <=> UDP + D-Glucuronate (R08615, EC 2.4.1.17). Catalysed by glucuronosyltransferase: 132557682.
  D-Glucuronolactone <=> D-Glucarate. D-Glucuronolactone + NAD+ + 2 H2O <=> D-Glucarate + NADH + H+ (R02957, EC 1.2.1.3). Catalysed by aldehyde dehydrogenase (NAD+): 132545794; aldehyde dehydrogenase family 7 member A1: 132557920.
  L-Arabitol <=> L-Arabinose. L-Arabitol + NAD+ <=> L-Arabinose + NADH + H+ (R01758, EC 1.1.1.21). Catalysed by aldehyde reductase: 132549323.
  L-Arabitol <=> L-Arabinose. L-Arabitol + NADP+ <=> L-Arabinose + NADPH + H+ (R01759, EC 1.1.1.21). Catalysed by aldehyde reductase: 132549323.
  (GlcNAc)3 (Man)3 (Asn)1 <=> (GlcNAc)3 (LFuc)1 (Man)3 (Asn)1. GDP-L-fucose + G00014 <=> GDP + G10770 (R09319, EC 2.4.1.68). Catalysed by glycoprotein 6-alpha-L-fucosyltransferase: 132559188.
  (Gal)1 (GlcNAc)2 (LFuc)1 (Man)3 (Asn)1 <=> (Gal)1 (GlcNAc)2 (LFuc)2 (Man)3 (Asn)1. GDP-L-fucose + G13058 <=> GDP + G13059 (R09324, EC 2.4.1.-). Catalysed by alpha-1,3-fucosyltransferase: 132551641, 132555246.
  (GlcNAc)3 (LFuc)1 (Man)3 (Asn)1 <=> (GlcNAc)3 (LFuc)2 (Man)3. GDP-L-fucose + G10770 <=> GDP + G05477 (R11318, EC 2.4.1.214). Catalysed by glycoprotein 3-alpha-L-fucosyltransferase: 132555247, 132558223.
  (GlcNAc)4 (Man)3 (Asn)1 <=> (GlcNAc)4 (Man)3 (Xyl)1 (Asn)1. UDP-D-xylose + G00015 <=> UDP + G00179 (R06016, EC 2.4.2.38). Catalysed by glycoprotein 2-beta-D-xylosyltransferase: 132553315.
  (GlcNAc)4 (Man)3 (Xyl)1 (Asn)1 <=> (GlcNAc)4 (LFuc)1 (Man)3 (Xyl)1 (Asn)1. GDP-L-fucose + G00179 <=> GDP + G13056 (R09318, EC 2.4.1.214). Catalysed by glycoprotein 3-alpha-L-fucosyltransferase: 132555247, 132558223.
  Indole-3-acetaldehyde <=> Indole-3-acetate. Indole-3-acetaldehyde + NAD+ + H2O <=> Indole-3-acetate + NADH + H+ (R02678, EC 1.2.1.3). Catalysed by aldehyde dehydrogenase (NAD+): 132545794; aldehyde dehydrogenase family 7 member A1: 132557920.
  (Indol-3-yl)acetamide <=> Indole-3-acetate. (Indol-3-yl)acetamide + H2O <=> Indole-3-acetate + Ammonia (R03096, EC 3.5.1.4). Catalysed by amidase: 132560706.
  L-Kynurenine <=> 4-(2-Aminophenyl)-2,4-dioxobutanoate. L-Kynurenine + 2-Oxoglutarate <=> 4-(2-Aminophenyl)-2,4-dioxobutanoate + L-Glutamate (R01956, EC 2.6.1.7). Catalysed by kynurenine---oxoglutarate transaminase / cysteine-S-conjugate beta-lyase / glutamine---phenylpyruvate transaminase: 132546130, 132546452; kynurenine/2-aminoadipate aminotransferase: 132565329.
  Nicotinate D-ribonucleotide <=> Deamino-NAD+. Deamino-NAD+ + H2O <=> AMP + Nicotinate D-ribonucleotide (R03004, EC 3.6.1.22). Catalysed by NAD+ diphosphatase: 132549010.
  Nicotinate D-ribonucleotide <=> Nicotinate D-ribonucleoside. Nicotinate D-ribonucleotide + H2O <=> Nicotinate D-ribonucleoside + Orthophosphate (R03346, EC 3.1.3.5). Catalysed by 5'/3'-nucleotidase: 132563922.
  Nicotinate D-ribonucleoside <=> Nicotinate. Nicotinate D-ribonucleoside + Orthophosphate <=> Nicotinate + alpha-D-Ribose 1-phosphate + H+ (R02295, EC 2.4.2.1). Catalysed by purine-nucleoside phosphorylase: 132561619.
  Nicotinate D-ribonucleotide <=> Nicotinate D-ribonucleoside. Nicotinate D-ribonucleotide + ADP <=> Nicotinate D-ribonucleoside + ATP (R03347, EC 2.7.1.173). Catalysed by nicotinamide/nicotinate riboside kinase: 132544487.
  NAD+ <=> Nicotinamide. NAD+ + H2O <=> Nicotinamide + ADP-ribose (R00102, EC 3.2.2.6). Catalysed by ADP-ribosyl cyclase 1: 132549555, 132558115.
  NAD+ <=> Nicotinamide. NAD+ + Histone N6-acetyl-L-lysine + H2O <=> Nicotinamide + Histone-L-lysine + O-Acetyl-ADP-ribose + H+ (R10633, EC 2.3.1.286). Catalysed by NAD-dependent protein deacetylase sirtuin 5: 132563694; NAD-dependent protein deacetylase sirtuin 7: 132544402.
  NAD+ <=> Nicotinamide. NAD+ + Protein N6-acetyl-L-lysine + H2O <=> Nicotinamide + Protein lysine + O-Acetyl-ADP-ribose + H+ (R10634, EC 2.3.1.286). Catalysed by NAD-dependent protein deacetylase sirtuin 5: 132563694; NAD-dependent protein deacetylase sirtuin 7: 132544402.
  NAD+ <=> NADP+. NADPH + NAD+ + H+ <=> NADP+ + NADH + H+ (R13176, EC 7.1.1.1). Catalysed by proton-translocating NAD(P)+ transhydrogenase: 132553615.
  dGDP <=> dGTP. dGTP + Pyruvate <=> dGDP + Phosphoenolpyruvate (R01858, EC 2.7.1.40). Catalysed by pyruvate kinase: 132556270.
  dGDP <=> dGMP. ATP + dGMP <=> ADP + dGDP (R02090, EC 2.7.4.8). Catalysed by guanylate kinase: 132559441.
  dCDP <=> dCMP. ATP + dCMP <=> ADP + dCDP (R01665, EC 2.7.4.14). Catalysed by UMP-CMP kinase: 132552151.
  dCDP <=> dCMP. dCDP + H2O <=> dCMP + Orthophosphate (R01667, EC 3.6.1.12). Catalysed by dCTP diphosphatase: 132545176.
  Links Enzyme N6-(lipoyl)lysine + 4-Methyl-2-oxopentanoate and [Dihydrolipoyllysine-residue (2-methylpropanoyl)transferase] S-(3-methylbutanoyl)dihydrolipoyllysine. 4-Methyl-2-oxopentanoate + Enzyme N6-(lipoyl)lysine <=> [Dihydrolipoyllysine-residue (2-methylpropanoyl)transferase] S-(3-methylbutanoyl)dihydrolipoyllysine + CO2 (R01702, EC 1.2.4.4). Catalysed by 2-oxoisovalerate dehydrogenase E1 component subunit alpha: 132562793; 2-oxoisovalerate dehydrogenase E1 component subunit beta: 132557031.
  5alpha-Campestan-3-one <=> Campest-4-en-3-one. Campest-4-en-3-one + NADPH + H+ <=> 5alpha-Campestan-3-one + NADP+ (R07429, EC 1.3.1.22). Catalysed by steroid 5-alpha-reductase: 132557036.
  1,4-beta-D-Mannan <=> D-Mannose. 1,4-beta-D-Mannan + (n-1) H2O <=> n D-Mannose (R01332, EC 3.2.1.78). Catalysed by mannan endo-1,4-beta-mannosidase: 132565479.
  Ascorbate <=> Dehydroascorbate. Dehydroascorbate + 2 Glutathione <=> Glutathione disulfide + Ascorbate (R01108, EC 1.8.5.1). Catalysed by glutathione dehydrogenase/transferase: 132560713.
  L-Arginine <=> N(omega)-Hydroxyarginine. L-Arginine + Oxygen + NADPH + H+ <=> N(omega)-Hydroxyarginine + NADP+ + H2O (R00558, EC 1.14.13.39). Catalysed by nitric-oxide synthase, brain: 132545014.
  N(omega)-Hydroxyarginine <=> Nitric oxide. NADPH + 2 N(omega)-Hydroxyarginine + 2 Oxygen + H+ <=> NADP+ + 2 Nitric oxide + 2 L-Citrulline + 2 H2O (R00111, EC 1.14.13.39). Catalysed by nitric-oxide synthase, brain: 132545014.
  Nitric oxide <=> Nitrous oxide. 2 Nitric oxide + NADH + H+ <=> Nitrous oxide + NAD+ + H2O (R02492, EC 1.7.1.14). Catalysed by fungal nitric oxide reductase: 132564660.
  Nitric oxide <=> Nitrous oxide. 2 Nitric oxide + NADPH + H+ <=> Nitrous oxide + NADP+ + H2O (R09446, EC 1.7.1.14). Catalysed by fungal nitric oxide reductase: 132564660.
  Nitric oxide <=> Nitrous oxide. Nitric oxide + Azide <=> Nitrous oxide + Nitrogen (R09808, EC 1.7.1.14). Catalysed by fungal nitric oxide reductase: 132564660.
  Nitric oxide <=> Nitrous oxide. Nitric oxide + Ammonia <=> Nitrous oxide + H2O (R09809, EC 1.7.1.14). Catalysed by fungal nitric oxide reductase: 132564660.
  4-Guanidinobutanamide <=> 4-Guanidinobutanoate. 4-Guanidinobutanamide + H2O <=> 4-Guanidinobutanoate + Ammonia (R03180, EC 3.5.1.4). Catalysed by amidase: 132560706.
  4-Aminobutanoate <=> Homocarnosine. ATP + L-Histidine + 4-Aminobutanoate <=> ADP + Orthophosphate + Homocarnosine (R01991, EC 6.3.2.11). Catalysed by carnosine synthase: 132564320.
  4-Aminobutanoate <=> Homocarnosine. Homocarnosine + H2O <=> 4-Aminobutanoate + L-Histidine (R01992, EC 3.4.13.18). Catalysed by cytosolic nonspecific dipeptidase: 132548949.
  4-Guanidinobutanoate <=> 4-Aminobutanoate. 4-Guanidinobutanoate + H2O <=> 4-Aminobutanoate + Urea (R01990, EC 3.5.3.7). Catalysed by taurocyamine/4-guanidinobutanoate/3-guanidinopropanoate hydrolase: 132550578.
  D-Arginine <=> 5-Guanidino-2-oxopentanoate. D-Arginine + H2O + Oxygen <=> 5-Guanidino-2-oxopentanoate + Ammonia + Hydrogen peroxide (R02923, EC 1.4.3.3). Catalysed by D-amino-acid oxidase: 132557656.
  L-Citrulline <=> L-Arginine. 2 L-Arginine + 4 Oxygen + 3 NADPH + 3 H+ <=> 2 Nitric oxide + 2 L-Citrulline + 3 NADP+ + 4 H2O (R00557, EC 1.14.13.39). Catalysed by nitric-oxide synthase, brain: 132545014.
  Indole <=> L-Tryptophan. L-Serine + Indole <=> L-Tryptophan + H2O (R00674, EC 4.2.1.20). Catalysed by tryptophan synthase alpha chain: 132551021; tryptophan synthase beta chain: 132564431.
  Pyridoxal phosphate <=> Pyridoxamine phosphate. Pyridoxamine phosphate + H2O + Oxygen <=> Pyridoxal phosphate + Ammonia + Hydrogen peroxide (R00277, EC 1.4.3.5). Catalysed by pyridoxamine 5'-phosphate oxidase: 132565571.
  Pyridoxamine phosphate <=> Pyridoxamine. ATP + Pyridoxamine <=> ADP + Pyridoxamine phosphate (R02493, EC 2.7.1.35). Catalysed by pyridoxine kinase: 132545753.
  Pyridoxamine phosphate <=> Pyridoxamine. Pyridoxamine + Orthophosphate <=> Pyridoxamine phosphate + H2O (R02494, EC 3.1.3.74). Catalysed by pyridoxal phosphate phosphatase PHOSPHO2: 132547198.
  D-Gluconic acid <=> 6-Phospho-D-gluconate. ATP + D-Gluconic acid <=> ADP + 6-Phospho-D-gluconate (R01737, EC 2.7.1.12). Catalysed by gluconokinase: 132562063.
  Tryptamine <=> Indole-3-acetaldehyde. Tryptamine + H2O + Oxygen <=> Indole-3-acetaldehyde + Ammonia + Hydrogen peroxide (R02173, EC 1.4.3.22). Catalysed by diamine oxidase: 132544525, 132547475, 132563861.
  Androstenedione <=> 5alpha-Androstane-3,17-dione. 5alpha-Androstane-3,17-dione + NADP+ <=> Androstenedione + NADPH + H+ (R10242, EC 1.3.1.22). Catalysed by 3-oxo-5-alpha-steroid 4-dehydrogenase 1: 132563641; 3-oxo-5-alpha-steroid 4-dehydrogenase 3 / polyprenol reductase: 132558012.
  Androsterone <=> Androsterone glucuronide. Androsterone + UDP-glucuronate <=> Androsterone glucuronide + UDP (R02478, EC 2.4.1.17). Catalysed by glucuronosyltransferase: 132557682.
  Estrone <=> Estradiol-17beta. Estradiol-17beta + NAD+ <=> Estrone + NADH + H+ (R02352, EC 1.1.1.62). Catalysed by 17beta-estradiol 17-dehydrogenase / very-long-chain 3-oxoacyl-CoA reductase: 132554761; 17beta-estradiol 17-dehydrogenase / 3alpha(17beta)-hydroxysteroid dehydrogenase (NAD+): 132563147; 17beta-estradiol 17-dehydrogenase / 3alpha(17beta)-hydroxysteroid dehydrogenase (NAD+) / 3-oxoacyl-[acyl-carrier protein] reductase alpha subunit: 132558154; 17beta-estradiol 17-dehydrogenase / 3beta-hydroxysteroid 3-dehydrogenase: 132562735.
  Testosterone <=> Androstenediol. Testosterone + H+ + NADH <=> Androstenediol + NAD+ (R02499, EC 1.1.1.145, 5.3.3.1). Catalysed by 3beta-hydroxy-Delta5-steroid dehydrogenase / steroid Delta-isomerase: 132550915.
  Estriol <=> 16alpha-Hydroxyestrone. Estriol + NAD+ <=> 16alpha-Hydroxyestrone + NADH + H+ (R04681, EC 1.1.1.62). Catalysed by 17beta-estradiol 17-dehydrogenase / very-long-chain 3-oxoacyl-CoA reductase: 132554761; 17beta-estradiol 17-dehydrogenase / 3alpha(17beta)-hydroxysteroid dehydrogenase (NAD+): 132563147; 17beta-estradiol 17-dehydrogenase / 3alpha(17beta)-hydroxysteroid dehydrogenase (NAD+) / 3-oxoacyl-[acyl-carrier protein] reductase alpha subunit: 132558154; 17beta-estradiol 17-dehydrogenase / 3beta-hydroxysteroid 3-dehydrogenase: 132562735.
  Estriol <=> 16alpha-Hydroxyestrone. Estriol + NADP+ <=> 16alpha-Hydroxyestrone + NADPH + H+ (R04682, EC 1.1.1.62). Catalysed by 17beta-estradiol 17-dehydrogenase / very-long-chain 3-oxoacyl-CoA reductase: 132554761; 17beta-estradiol 17-dehydrogenase / 3alpha(17beta)-hydroxysteroid dehydrogenase (NAD+): 132563147; 17beta-estradiol 17-dehydrogenase / 3alpha(17beta)-hydroxysteroid dehydrogenase (NAD+) / 3-oxoacyl-[acyl-carrier protein] reductase alpha subunit: 132558154; 17beta-estradiol 17-dehydrogenase / 3beta-hydroxysteroid 3-dehydrogenase: 132562735.
  Estrone <=> Estradiol-17beta. Estradiol-17beta + NADP+ <=> Estrone + NADPH + H+ (R02353, EC 1.1.1.62). Catalysed by 17beta-estradiol 17-dehydrogenase / very-long-chain 3-oxoacyl-CoA reductase: 132554761; 17beta-estradiol 17-dehydrogenase / 3alpha(17beta)-hydroxysteroid dehydrogenase (NAD+): 132563147; 17beta-estradiol 17-dehydrogenase / 3alpha(17beta)-hydroxysteroid dehydrogenase (NAD+) / 3-oxoacyl-[acyl-carrier protein] reductase alpha subunit: 132558154; 17beta-estradiol 17-dehydrogenase / 3beta-hydroxysteroid 3-dehydrogenase: 132562735.
  dTTP <=> dTMP. dTTP + H2O <=> dTMP + Diphosphate (R11323, EC 3.6.1.-). Catalysed by putative bifunctional nucleoside triphosphate pyrophosphatase / methyltransferase: 132553377.
  Thymidine <=> dTMP. dTMP + H2O <=> Thymidine + Orthophosphate (R01569, EC 3.1.3.5, 3.1.3.89). Catalysed by 5'/3'-nucleotidase: 132563922; 5'-deoxynucleotidase: 132547637.
  Biotin <=> Biotinyl-5'-AMP. ATP + Biotin <=> Diphosphate + Biotinyl-5'-AMP (R01074, EC 6.3.4.10, 6.3.4.11, 6.3.4.15, 6.3.4.9). Catalysed by biotin---protein ligase: 132544353.
  Biotinyl-5'-AMP <=> Holo-[carboxylase]. Biotinyl-5'-AMP + Apo-[carboxylase] <=> AMP + Holo-[carboxylase] (R05145, EC 6.3.4.10, 6.3.4.11, 6.3.4.15, 6.3.4.9). Catalysed by biotin---protein ligase: 132544353.
  Urea <=> HCO3-. Urea + 2 H2O <=> HCO3- + 2 Ammonia (R13420, EC 3.5.1.5). Catalysed by urease: 132557691.
  HCO3- <=> CO2. HCO3- + H+ <=> CO2 + H2O (R10092, EC 4.2.1.1). Catalysed by carbonic anhydrase 4: 132556981.
  Starch <=> alpha-D-Glucose. Starch + H2O <=> D-Glucose + Starch (R01790, EC 3.2.1.3). Catalysed by maltase-glucoamylase: 132556965.
  Maltose <=> D-Glucose. Maltose + H2O <=> 2 D-Glucose (R00028, EC 3.2.1.20). Catalysed by alpha-glucosidase: 132557176; maltase-glucoamylase: 132556965; lysosomal alpha-glucosidase: 132547258.
  6-Pyruvoyltetrahydropterin <=> 6-Lactoyl-5,6,7,8-tetrahydropterin. 6-Lactoyl-5,6,7,8-tetrahydropterin + NADP+ <=> 6-Pyruvoyltetrahydropterin + NADPH + H+ (R04285, EC 1.1.1.21). Catalysed by aldehyde reductase: 132549323.
  4a-Hydroxytetrahydrobiopterin <=> Dihydrobiopterin. 4a-Hydroxytetrahydrobiopterin <=> Dihydrobiopterin + H2O (R04734, EC 4.2.1.96). Catalysed by 4a-hydroxytetrahydrobiopterin dehydratase: 132547823.
  Tetrahydrobiopterin <=> 4a-Hydroxytetrahydrobiopterin. L-Tyrosine + Tetrahydrobiopterin + Oxygen <=> 3,4-Dihydroxy-L-phenylalanine + 4a-Hydroxytetrahydrobiopterin (R07212, EC 1.14.16.2). Catalysed by tyrosine 3-monooxygenase: 132549338.
  Tetrahydrobiopterin <=> 4a-Hydroxytetrahydrobiopterin. L-Tryptophan + Tetrahydrobiopterin + Oxygen <=> 5-Hydroxy-L-tryptophan + 4a-Hydroxytetrahydrobiopterin (R07213, EC 1.14.16.4). Catalysed by tryptophan 5-monooxygenase: 132545787.
  Tetrahydrobiopterin <=> 6-(1'-Hydroxy-2'-oxopropyl)-tetrahydropterin. Tetrahydrobiopterin + NADP+ <=> 6-(1'-Hydroxy-2'-oxopropyl)-tetrahydropterin + NADPH + H+ (R11764, EC 1.1.1.21). Catalysed by aldehyde reductase: 132549323.
  Tetrahydrobiopterin <=> 7,8-Dihydrobiopterin. Tetrahydrobiopterin + NADP+ <=> 7,8-Dihydrobiopterin + NADPH + H+ (R11765, EC 1.5.1.3). Catalysed by dihydrofolate reductase: 132554337.
  Tyramine <=> 4-Hydroxyphenylacetaldehyde. Tyramine + H2O + Oxygen <=> 4-Hydroxyphenylacetaldehyde + Ammonia + Hydrogen peroxide (R02382, EC 1.4.3.21). Catalysed by primary-amine oxidase: 132547963.
  Very-long-chain acyl-CoA <=> Very-long-chain trans-2,3-dehydroacyl-CoA. Very-long-chain acyl-CoA + NADP+ <=> Very-long-chain trans-2,3-dehydroacyl-CoA + NADPH + H+ (R10828, EC 1.3.1.93). Catalysed by very-long-chain enoyl-CoA reductase: 132556001.
  1,3-Diaminopropane <=> 3-Aminopropanal. 1,3-Diaminopropane + Oxygen + H2O <=> 3-Aminopropanal + Ammonia + Hydrogen peroxide (R03139, EC 1.4.3.21). Catalysed by primary-amine oxidase: 132547963.
  Sphinganine <=> Sphinganine 1-phosphate. ATP + Sphinganine <=> ADP + Sphinganine 1-phosphate (R02976, EC 2.7.1.91). Catalysed by sphingosine kinase: 132555774.
  Ethanolamine phosphate <=> Acetaldehyde. Ethanolamine phosphate + H2O <=> Acetaldehyde + Ammonia + Orthophosphate (R00748, EC 4.2.3.2). Catalysed by ethanolamine-phosphate phospho-lyase: 132555008.
  Sphinganine <=> Dihydroceramide. Dihydroceramide + H2O <=> Fatty acid + Sphinganine (R06518, EC 3.5.1.23). Catalysed by dihydroceramidase: 132550436; acid ceramidase: 132553897; neutral ceramidase: 132557292.
  Sphinganine <=> Sphinganine 1-phosphate. Sphinganine 1-phosphate + H2O <=> Sphinganine + Orthophosphate (R06520, EC 3.1.3.4). Catalysed by phospholipid phosphatase: 132545574.
  Phytosphingosine <=> Phytoceramide. Phytoceramide + H2O <=> Fatty acid + Phytosphingosine (R06528, EC 3.5.1.23). Catalysed by acid ceramidase: 132553897; neutral ceramidase: 132557292.
  N-Acylsphingosine <=> Ceramide 1-phosphate. ATP + N-Acylsphingosine <=> ADP + Ceramide 1-phosphate (R01495, EC 2.7.1.138). Catalysed by ceramide kinase: 132545530, 132560683.
  N-Acylsphingosine <=> Sphingosine. Acyl-CoA + Sphingosine <=> CoA + N-Acylsphingosine (R01496, EC 2.3.1.291). Catalysed by sphingoid base N-palmitoyltransferase: 132565432, 132565569.
  Sphingosine <=> Sphingosine 1-phosphate. Sphingosine 1-phosphate + H2O <=> Sphingosine + Orthophosphate (R06521, EC 3.1.3.4). Catalysed by phospholipid phosphatase: 132545574.
  Sphingosine <=> Psychosine. Psychosine + H2O <=> D-Galactose + Sphingosine (R13179, EC 3.2.1.46). Catalysed by galactosylceramidase: 132558652.
  N-Acylsphingosine <=> Glucosylceramide. Glucosylceramide + H2O <=> D-Glucose + N-Acylsphingosine (R01498, EC 3.2.1.45). Catalysed by non-lysosomal glucosylceramidase: 132548987.
  N-Acylsphingosine <=> Sphingomyelin. Sphingomyelin + H2O <=> N-Acylsphingosine + Choline phosphate (R02541, EC 3.1.4.12). Catalysed by sphingomyelin phosphodiesterase: 132547093; sphingomyelin phosphodiesterase 2: 132549610; sphingomyelin phosphodiesterase 4: 132546596.
  N-Acylsphingosine <=> Galactosylceramide. Galactosylceramide + H2O <=> D-Galactose + N-Acylsphingosine (R03617, EC 3.2.1.46). Catalysed by galactosylceramidase: 132558652.
  N-Acylsphingosine <=> Ceramide 1-phosphate. Ceramide 1-phosphate + H2O <=> N-Acylsphingosine + Orthophosphate (R06522, EC 3.1.3.4). Catalysed by phospholipid phosphatase: 132545574.
  S-(Hydroxymethyl)glutathione <=> S-Formylglutathione. S-(Hydroxymethyl)glutathione + NAD+ <=> S-Formylglutathione + NADH + H+ (R06983, EC 1.1.1.284). Catalysed by S-(hydroxymethyl)glutathione dehydrogenase / alcohol dehydrogenase: 132548737.
